pyruvate fermentation to hexanol (engineered) in an organism or community that the file does not name
Subsystem of output_orthofinder_from_CFT073 (PaulineGHG/aucomana), a genome-scale metabolic model of an organism or community that the file does not name. It holds 3 reactions and 5 genes.

- 2 acetyl-CoA ⇌ CoA + acetoacetyl-CoA in the cytosol. Probable acetyl-CoA acetyltransferase, encoded by (LF82_3647) or (LF82_0186) or (LF82_0618) or (LF82_0613).
- (S)-3-hydroxybutanoyl-CoA ⇌ H2O + crotonyl-CoA in the cytosol. (S)-3-hydroxybutanoyl-CoA dehydrogenase, encoded by LF82_709.
- butanoyl-CoA + acetyl-CoA ⇌ 3-oxohexanoyl-CoA + CoA in the cytosol. Probable acetyl-CoA acetyltransferase, encoded by (LF82_3647) or (LF82_0186) or (LF82_0618) or (LF82_0613).